A KEGG organism pathway
Organism: Mycobacterium tuberculosis variant bovis BCG Mexico (Prokaryotes > Bacteria > Actinomycetota > Mycobacterium)
Derived from the reference map by orthology, which does not show that the pathway is active here.

[Reaction sequence 1 (genes listed for only part of it)]
1) Sulfur-carrier protein => Adenylyl-[sulfur-carrier protein]. Reaction R07459. No gene is listed for this step.
2) Adenylyl-[sulfur-carrier protein] => Thiocarboxy-[sulfur-carrier protein]. Reaction R07461. No gene is listed for this step.
3) New starting compound: Glycine => Iminoglycine. Glycine + Oxygen <=> Iminoglycine + Hydrogen peroxide (R07463, EC 1.4.3.19). Catalysed by glycine oxidase: thiO (BCGMEX_0425).
4) 1-Deoxy-D-xylulose 5-phosphate + Iminoglycine + Thiocarboxy-[sulfur-carrier protein] => 2-[(2R,5Z)-2-Carboxy-4-methylthiazol-5(2H)-ylidene]ethyl phosphate. 1-Deoxy-D-xylulose 5-phosphate + Iminoglycine + Thiocarboxy-[sulfur-carrier protein] <=> 2-[(2R,5Z)-2-Carboxy-4-methylthiazol-5(2H)-ylidene]ethyl phosphate + Sulfur-carrier protein + 2 H2O (R10247, EC 2.8.1.10). Catalysed by thiazole synthase: thiG (BCGMEX_0427).
5) 2-[(2R,5Z)-2-Carboxy-4-methylthiazol-5(2H)-ylidene]ethyl phosphate => 2-(2-Carboxy-4-methylthiazol-5-yl)ethyl phosphate. Reaction R09977. No gene is listed for this step.
6) New starting compound: Aminoimidazole ribotide => 4-Amino-2-methyl-5-(phosphooxymethyl)pyrimidine. Aminoimidazole ribotide + S-Adenosyl-L-methionine <=> 4-Amino-2-methyl-5-(phosphooxymethyl)pyrimidine + 5'-Deoxyadenosine + L-Methionine + Formate + CO (R03472, EC 4.1.99.17). Catalysed by phosphomethylpyrimidine synthase: thiC (BCGMEX_0433c).
7) 4-Amino-2-methyl-5-(phosphooxymethyl)pyrimidine => 4-Amino-5-hydroxymethyl-2-methylpyrimidine diphosphate. ATP + 4-Amino-2-methyl-5-(phosphooxymethyl)pyrimidine <=> ADP + 4-Amino-5-hydroxymethyl-2-methylpyrimidine diphosphate (R04509, EC 2.7.4.7). Catalysed by hydroxymethylpyrimidine/phosphomethylpyrimidine kinase: thiD (BCGMEX_0432c).
8) 4-Amino-5-hydroxymethyl-2-methylpyrimidine diphosphate + 2-(2-Carboxy-4-methylthiazol-5-yl)ethyl phosphate => Thiamin monophosphate. 4-Amino-5-hydroxymethyl-2-methylpyrimidine diphosphate + 2-(2-Carboxy-4-methylthiazol-5-yl)ethyl phosphate <=> Thiamin monophosphate + Diphosphate + CO2 (R10712, EC 2.5.1.3). Catalysed by thiamine-phosphate pyrophosphorylase: thiE (BCGMEX_0424c).
9) Thiamin monophosphate => Thiamin diphosphate. ATP + Thiamin monophosphate <=> ADP + Thiamin diphosphate (R00617, EC 2.7.4.16). Catalysed by thiamine-monophosphate kinase: thiL (BCGMEX_2994c).

[Reaction sequence 2 (genes listed for only part of it)]
1) 5-(2-Hydroxyethyl)-4-methylthiazole => 4-Methyl-5-(2-phosphooxyethyl)thiazole. Reaction R04448. No gene is listed for this step.
2) New starting compound: 4-Amino-5-hydroxymethyl-2-methylpyrimidine => 4-Amino-2-methyl-5-(phosphooxymethyl)pyrimidine. ATP + 4-Amino-5-hydroxymethyl-2-methylpyrimidine <=> ADP + 4-Amino-2-methyl-5-(phosphooxymethyl)pyrimidine (R03471, EC 2.7.1.49). Catalysed by hydroxymethylpyrimidine/phosphomethylpyrimidine kinase: thiD.
3) 4-Amino-2-methyl-5-(phosphooxymethyl)pyrimidine => 4-Amino-5-hydroxymethyl-2-methylpyrimidine diphosphate. Reaction R04509 (thiD), as in step 7 of reaction sequence 1.
4) 4-Amino-5-hydroxymethyl-2-methylpyrimidine diphosphate + 4-Methyl-5-(2-phosphooxyethyl)thiazole => Thiamin monophosphate. 4-Amino-5-hydroxymethyl-2-methylpyrimidine diphosphate + 4-Methyl-5-(2-phosphooxyethyl)thiazole <=> Diphosphate + Thiamin monophosphate (R03223, EC 2.5.1.3). Catalysed by thiamine-phosphate pyrophosphorylase: thiE.

[Further reactions]
Thiamin monophosphate => Thiamine. Thiamin monophosphate + H2O <=> Thiamine + Orthophosphate (R02135, EC 3.1.3.100). Catalysed by ribosome biogenesis GTPase / thiamine phosphate phosphatase: BCGMEX_3256, BCGMEX_3349.
Thiamin diphosphate => Thiamin monophosphate. Thiamin diphosphate + H2O <=> Thiamin monophosphate + Orthophosphate (R00615, EC 3.6.1.-). Catalysed by ribosome biogenesis GTPase / thiamine phosphate phosphatase: BCGMEX_3256, BCGMEX_3349.
Thiamin diphosphate => Thiamin triphosphate. Thiamin diphosphate + ADP <=> Thiamin triphosphate + AMP (R11319, EC 2.7.4.3). Catalysed by adenylate kinase: adk (BCGMEX_0754).
D-Glyceraldehyde 3-phosphate + Pyruvate => 1-Deoxy-D-xylulose 5-phosphate. Pyruvate + D-Glyceraldehyde 3-phosphate <=> 1-Deoxy-D-xylulose 5-phosphate + CO2 (R05636, EC 2.2.1.7). Catalysed by 1-deoxy-D-xylulose-5-phosphate synthase: dxs1 (BCGMEX_2688c), dxs2 (BCGMEX_3448c).
[Enzyme]-cysteine + L-Cysteine => [Enzyme]-S-sulfanylcysteine. [Enzyme]-cysteine + L-Cysteine <=> [Enzyme]-S-sulfanylcysteine + L-Alanine (R07460, EC 2.8.1.7). Catalysed by cysteine desulfurase: iscS (BCGMEX_3045c).

This pathway is Thiamine metabolism - Mycobacterium tuberculosis variant bovis BCG Mexico.
KEGG pathway mbm00730
Class: Metabolism > Metabolism of cofactors and vitamins
